Cardiolipin Biosynthesis CL(18:2(9Z,12Z)/18:2(9Z,12Z)/18:2(9Z,12Z)/20:4(8Z,11Z,14Z,17Z)) (SMP0085259, PW086277)

Organism: Caenorhabditis elegans
Category: Metabolite Pathway / Metabolic

Summary
Cardiolipin (CL) is an important component of the inner mitochondrial membrane where it constitutes about 20% of the total lipid composition. It is essential for the optimal function of numerous enzymes that are involved in mitochondrial energy metabolism (Wikipedia). Cardiolipin biosynthesis occurs mainly in the mitochondria, but there also exists an alternative synthesis route for CDP-diacylglycerol that takes place in the endoplasmic reticulum. This second route may supplement this pathway. All membrane-localized enzymes are coloured dark green in the image. First, dihydroxyacetone phosphate (or glycerone phosphate) from glycolysis is used by the cytosolic enzyme glycerol-3-phosphate dehydrogenase [NAD(+)] to synthesize sn-glycerol 3-phosphate. Second, the mitochondrial outer membrane enzyme glycerol-3-phosphate acyltransferase esterifies an acyl-group to the sn-1 position of sn-glycerol 3-phosphate to form 1-acyl-sn-glycerol 3-phosphate (lysophosphatidic acid or LPA). Third, the enzyme 1-acyl-sn-glycerol-3-phosphate acyltransferase converts LPA into phosphatidic acid (PA or 1,2-diacyl-sn-glycerol 3-phosphate) by esterifying an acyl-group to the sn-2 position of the glycerol backbone. PA is then transferred to the inner mitochondrial membrane to continue cardiolipin synthesis. Fourth, magnesium-dependent phosphatidate cytidylyltransferase catalyzes the conversion of PA into CDP-diacylglycerol. Fifth, CDP-diacylglycerol--glycerol-3-phosphate 3-phosphatidyltransferase synthesizes phosphatidylglycerophosphate (PGP). Sixth, phosphatidylglycerophosphatase and protein-tyrosine phosphatase dephosphorylates PGP to form phosphatidylglycerol (PG). Last, cardiolipin synthase catalyzes the synthesis of cardiolipin by transferring a phosphatidyl group from a second CDP-diacylglycerol to PG.

Reactions
1. NADH + Dihydroxyacetone phosphate + Hydrogen Ion => NAD + Glycerol 3-phosphate; catalyst: Glycerol-3-phosphate dehydrogenase [NAD(+)], cytoplasmic (gpdh-2)
2. Linoleoyl-CoA + Glycerol 3-phosphate => Coenzyme A + LPA(18:2(9Z,12Z)/0:0); catalyst: Probable glycerol-3-phosphate acyltransferase, mitochondrial (acl-6)
3. Linoleoyl-CoA + LPA(18:2(9Z,12Z)/0:0) => Coenzyme A + PA(18:2(9Z,12Z)/18:2(9Z,12Z)); catalyst: Putative 1-acyl-sn-glycerol-3-phosphate acyltransferase acl-1 (acl-1)
4. Transport: PA(18:2(9Z,12Z)/18:2(9Z,12Z)) [Mitochondrial Outer Membrane] => PA(18:2(9Z,12Z)/18:2(9Z,12Z)) [Mitochondrial Inner Membrane]
5. Cytidine triphosphate + PA(18:2(9Z,12Z)/18:2(9Z,12Z)) => CDP-DG(18:2(9Z,12Z)/18:2(9Z,12Z)) + Pyrophosphate; catalyst: Phosphatidate cytidylyltransferase (cdgs-1); EC 2.7.7.41
6. CDP-DG(18:2(9Z,12Z)/18:2(9Z,12Z)) + Glycerol 3-phosphate => Cytidine monophosphate + PGP(18:2(9Z,12Z)/18:2(9Z,12Z)); catalyst: CDP-diacylglycerol--glycerol-3-phosphate 3-phosphatidyltransferase (pgs-1); EC 2.7.8.5
7. Water + PGP(18:2(9Z,12Z)/18:2(9Z,12Z)) => Phosphate + PG(18:2(9Z,12Z)/18:2(9Z,12Z)); catalyst: Uncharacterized protein (F13D11.3)
8. CDP-DG(18:2(9Z,12Z)/20:4(8Z,11Z,14Z,17Z)) + PG(18:2(9Z,12Z)/18:2(9Z,12Z)) => Cytidine monophosphate + CL(18:2(9Z,12Z)/18:2(9Z,12Z)/18:2(9Z,12Z)/20:4(8Z,11Z,14Z,17Z)); catalyst: Probable cardiolipin synthase (CMP-forming) (crls-1)

Linked pathways
Glycolysis via Dihydroxyacetone phosphate

Proteins
Probable glycerol-3-phosphate dehydrogenase 2 (gpdh-2, P34517); Probable cardiolipin synthase (CMP-forming) (crls-1, O01916); Uncharacterized protein (F13D11.3, Q19388); CDP-diacylglycerol--glycerol-3-phosphate 3-phosphatidyltransferase (pgs-1, Q9BL79); Phosphatidate cytidylyltransferase (cdgs-1, P53439); Putative 1-acyl-sn-glycerol-3-phosphate acyltransferase acl-1 (acl-1, Q93841); Probable glycerol-3-phosphate acyltransferase, mitochondrial (acl-6, Q22949)

Metabolites
CDP-DG(18:2(9Z,12Z)/18:2(9Z,12Z)); CDP-DG(18:2(9Z,12Z)/20:4(8Z,11Z,14Z,17Z)); CL(18:2(9Z,12Z)/18:2(9Z,12Z)/18:2(9Z,12Z)/20:4(8Z,11Z,14Z,17Z)); Coenzyme A; Cytidine monophosphate; Cytidine triphosphate; Dihydroxyacetone phosphate; Glycerol 3-phosphate; Hydrogen Ion; LPA(18:2(9Z,12Z)/0:0); Linoleoyl-CoA; NAD; NADH; PA(18:2(9Z,12Z)/18:2(9Z,12Z)); PG(18:2(9Z,12Z)/18:2(9Z,12Z)); PGP(18:2(9Z,12Z)/18:2(9Z,12Z)); Phosphate; Pyrophosphate; Water

References
PMID 22409430, PMID 28978773, PMID 26121959, PMID 7906398, PMID 9851916, PMID 24449268